One subsystem of 28133.90 (emmamglass/Bacterial_Pathogens_GENRE_Database), a genome-scale metabolic model of Prevotella nigrescens: 4 reactions and 3 genes.
The model file names no subsystems; reactions are grouped by the subsystem or pathway that their identifiers have in BiGG, VMH, KEGG or MetaCyc, so a group may be only a fragment of its pathway.
Gene identifiers with a prefix, such as taci:TDSAC_1033, appear to be sequence matches in KEGG and can belong to other species.

reaction | equation | compartment | EC | gene rule | PMID
Reduced Ferredoxin:Acetylene Oxidoreductase (Atp-Hydrolysing) | Ethyne + H2O + ATP + H+ + Reducedferredoxin <-> Ethylene + ADP + Phosphate + Oxidizedferredoxin | cytosol | 1.18.6.1 | taci:TDSAC_1033 or mvn:Mevan_1152 | -
Formaldehyde dehydrogenase | Formaldehyde + H2O + NAD <-> NADH + Formate + 2 H+ | cytosol | 1.2.1.46 | malk:MalAC0309_0109 | -
R09143 | TCE epoxide -> Dichloroacetate | cytosol | - | - | -
R09142 | TCE epoxide <-> CO | cytosol | - | - | -

Subsystem: Chloroalkane and chloroalkene degradation